Biosynthesis of unsaturated fatty acids in Listeria monocytogenes L312
Subsystem of Path2Models BMID000000142215, a genome-scale metabolic model of Listeria monocytogenes L312. It holds 5 reactions and 7 genes.
The model assigns no subsystems; reactions are grouped by the KEGG pathway of their KEGG reaction, so a group may be only a fragment of its pathway. Arrows are two-way because the pipeline did not curate directions.

1. R07765 (MNXR1839_i), EC 1.3.1.93
   H(+) + NADH(2-) + (2E)-Octadecenoyl-[acp] <-> Octadecanoyl-[acyl-carrier protein] + NAD(+)  (intracellular)
   Genes: LMOL312_0970 or LMOL312_0813

2. R07764 (MNXR148_i), EC 4.2.1.134
   H2O + (2E)-Octadecenoyl-[acp] <-> 3-Hydroxyoctadecanoyl-[acp]  (intracellular)
   Genes: LMOL312_2484

3. R07763 (MNXR192_i), EC 1.1.1.100
   H(+) + 3-Oxostearoyl-[acp] + NADPH <-> 3-Hydroxyoctadecanoyl-[acp] + NADP(+)  (intracellular)
   Genes: LMOL312_1392 or LMOL312_1816 or LMOL312_2780

4. R07759 (MNXR60504_i), EC 1.1.1.-, 1.1.1.211, 1.1.1.330
   H(+) + 3-oxooctadecanoyl-CoA(4-) + NADPH <-> 3-hydroxyoctadecanoyl-CoA(4-) + NADP(+)  (intracellular)
   Genes: LMOL312_1392 or LMOL312_1816 or LMOL312_2780

5. R07762 (MNXR36453_i), EC 2.3.1.179, 2.3.1.199, 2.3.1.41
   CO(2) + 3-Oxostearoyl-[acp] + holo-[acyl-carrier protein] <-> carboxyacetyl-[acyl-carrier protein] + palmitoyl-[acyl-carrier protein]  (intracellular)
   Genes: LMOL312_2220

Genes: LMOL312_0970, LMOL312_0813, LMOL312_2484, LMOL312_2220, LMOL312_1392, LMOL312_1816, LMOL312_2780